A KEGG organism pathway
Organism: Pseudomonas sp. ML2-2023-6 (Prokaryotes > Bacteria > other Gammaproteobacteria > Pseudomonas)
Derived from the reference map by orthology, which does not show that the pathway is active here.
Only part of this genome's gene assignments is listed here.

## Reaction sequence 1
(1) GTP => Formamidopyrimidine nucleoside triphosphate. GTP + H2O <=> Formamidopyrimidine nucleoside triphosphate (R00428, EC 3.5.4.16). Catalysed by GTP cyclohydrolase IA: folE (V6L79_19040), folE (V6L79_23240); GTP cyclohydrolase IB: folE2 (V6L79_02830).
(2) Formamidopyrimidine nucleoside triphosphate => 2,5-Diaminopyrimidine nucleoside triphosphate. Formamidopyrimidine nucleoside triphosphate + H2O <=> 2,5-Diaminopyrimidine nucleoside triphosphate + Formate (R05046, EC 3.5.4.16). Catalysed by GTP cyclohydrolase IA: folE; GTP cyclohydrolase IB: folE2.
(3) 2,5-Diaminopyrimidine nucleoside triphosphate <=> 2,5-Diamino-6-(5'-triphosphoryl-3',4'-trihydroxy-2'-oxopentyl)-amino-4-oxopyrimidine (R05048, EC 3.5.4.16). Catalysed by GTP cyclohydrolase IA: folE; GTP cyclohydrolase IB: folE2.
(4) 2,5-Diamino-6-(5'-triphosphoryl-3',4'-trihydroxy-2'-oxopentyl)-amino-4-oxopyrimidine => 7,8-Dihydroneopterin 3'-triphosphate. 7,8-Dihydroneopterin 3'-triphosphate + H2O <=> 2,5-Diamino-6-(5'-triphosphoryl-3',4'-trihydroxy-2'-oxopentyl)-amino-4-oxopyrimidine (R04639, EC 3.5.4.16). Catalysed by GTP cyclohydrolase IA: folE; GTP cyclohydrolase IB: folE2.
(5) 7,8-Dihydroneopterin 3'-triphosphate => 6-Carboxy-5,6,7,8-tetrahydropterin. 7,8-Dihydroneopterin 3'-triphosphate + H2O <=> 6-Carboxy-5,6,7,8-tetrahydropterin + Acetaldehyde + Triphosphate (R09959, EC 4.1.2.50). Catalysed by 6-pyruvoyltetrahydropterin/6-carboxytetrahydropterin synthase: queD (V6L79_20000).
(6) 6-Carboxy-5,6,7,8-tetrahydropterin => 7-Carboxy-7-carbaguanine. 6-Carboxy-5,6,7,8-tetrahydropterin <=> 7-Carboxy-7-carbaguanine + Ammonia (R10002, EC 4.3.99.3). Catalysed by 7-carboxy-7-deazaguanine synthase: queE (V6L79_20810).
(7) 7-Carboxy-7-carbaguanine => 7-Cyano-7-carbaguanine. 2 ATP + Ammonia + 7-Carboxy-7-carbaguanine <=> 2 AMP + 2 Diphosphate + 7-Cyano-7-carbaguanine (R09978, EC 6.3.4.20). Catalysed by 7-cyano-7-deazaguanine synthase: queC (V6L79_20805).
(8) 7-Cyano-7-carbaguanine => 7-Aminomethyl-7-carbaguanine. 7-Aminomethyl-7-carbaguanine + 2 NADP+ <=> 7-Cyano-7-carbaguanine + 2 NADPH + 2 H+ (R07605, EC 1.7.1.13). Catalysed by 7-cyano-7-deazaguanine reductase: queF (V6L79_10225).

## Reaction sequence 2 (genes listed for only part of it)
(1) GTP => Formamidopyrimidine nucleoside triphosphate. Reaction R00428 (folE, folE2), as in step 1 of reaction sequence 1.
(2) Formamidopyrimidine nucleoside triphosphate => 2,5-Diaminopyrimidine nucleoside triphosphate. Reaction R05046 (folE, folE2), as in step 2 of reaction sequence 1.
(3) 2,5-Diaminopyrimidine nucleoside triphosphate => 2,5-Diamino-6-(5'-triphosphoryl-3',4'-trihydroxy-2'-oxopentyl)-amino-4-oxopyrimidine. Reaction R05048 (folE, folE2), as in step 3 of reaction sequence 1.
(4) 2,5-Diamino-6-(5'-triphosphoryl-3',4'-trihydroxy-2'-oxopentyl)-amino-4-oxopyrimidine => 7,8-Dihydroneopterin 3'-triphosphate. Reaction R04639 (folE, folE2), as in step 4 of reaction sequence 1.
(5) 7,8-Dihydroneopterin 3'-triphosphate => Dihydroneopterin phosphate. Reaction R04638.
(6) Dihydroneopterin phosphate => 7,8-Dihydroneopterin. Reaction R04621.
(7) 7,8-Dihydroneopterin => 6-(Hydroxymethyl)-7,8-dihydropterin. 7,8-Dihydroneopterin <=> Glycolaldehyde + 6-(Hydroxymethyl)-7,8-dihydropterin (R03504, EC 4.1.2.25). Catalysed by 7,8-dihydroneopterin aldolase/epimerase/oxygenase: folB (V6L79_05240).
(8) 6-(Hydroxymethyl)-7,8-dihydropterin => 6-Hydroxymethyl-7,8-dihydropterin diphosphate. ATP + 6-(Hydroxymethyl)-7,8-dihydropterin <=> AMP + 6-Hydroxymethyl-7,8-dihydropterin diphosphate (R03503, EC 2.7.6.3). Catalysed by 2-amino-4-hydroxy-6-hydroxymethyldihydropteridine diphosphokinase: folK (V6L79_05245), folK (V6L79_23990).
(9) From the product of step 7: 6-(Hydroxymethyl)-7,8-dihydropterin => Dihydropteroate. 6-(Hydroxymethyl)-7,8-dihydropterin + 4-Aminobenzoate <=> Dihydropteroate + H2O (R03066, EC 2.5.1.15). Catalysed by dihydropteroate synthase: folP (V6L79_24090).
(10) From the product of step 8: 6-Hydroxymethyl-7,8-dihydropterin diphosphate => Dihydropteroate. 6-Hydroxymethyl-7,8-dihydropterin diphosphate + 4-Aminobenzoate <=> Diphosphate + Dihydropteroate (R03067, EC 2.5.1.15). Catalysed by dihydropteroate synthase: folP.
(11) Dihydropteroate => Dihydrofolate. ATP + Dihydropteroate + L-Glutamate <=> ADP + Orthophosphate + Dihydrofolate (R02237, EC 6.3.2.12, 6.3.2.17). Catalysed by dihydrofolate synthase / folylpolyglutamate synthase: folC (V6L79_13095).
(12) Dihydrofolate <=> Tetrahydrofolate. Tetrahydrofolate + NAD+ <=> Dihydrofolate + NADH + H+ (R00936, EC 1.5.1.3). Catalysed by dihydromonapterin reductase / dihydrofolate reductase: folM (V6L79_23235). Alternatively: Tetrahydrofolate + NADP+ <=> Dihydrofolate + NADPH + H+ (R00939, EC 1.5.1.3). Catalysed by dihydromonapterin reductase / dihydrofolate reductase: folM.

## Reaction sequence 3 (genes listed for only part of it)
(1) GTP => (8S)-3',8-Cyclo-7,8-dihydroguanosine 5'-triphosphate. GTP + S-Adenosyl-L-methionine + Reduced acceptor <=> (8S)-3',8-Cyclo-7,8-dihydroguanosine 5'-triphosphate + 5'-Deoxyadenosine + L-Methionine + Acceptor (R09394, EC 4.1.99.22). Catalysed by GTP 3',8-cyclase: V6L79_09650.
(2) (8S)-3',8-Cyclo-7,8-dihydroguanosine 5'-triphosphate => Precursor Z. (8S)-3',8-Cyclo-7,8-dihydroguanosine 5'-triphosphate + H2O <=> Precursor Z + Diphosphate (R11372, EC 4.6.1.17). Catalysed by cyclic pyranopterin monophosphate synthase: moaC (V6L79_22970).
(3) Precursor Z => Molybdopterin. Precursor Z + 2 Thiocarboxy-[sulfur-carrier protein] <=> Molybdopterin + 2 Sulfur-carrier protein (R09395, EC 2.8.1.12). Catalysed by molybdopterin synthase catalytic subunit: moaE (V6L79_22960).
(4) Molybdopterin => Adenylated molybdopterin. ATP + Molybdopterin <=> Diphosphate + Adenylated molybdopterin (R09726, EC 2.7.7.75). Catalysed by molybdopterin adenylyltransferase: moaB (V6L79_10055).
(5) Adenylated molybdopterin => Molybdoenzyme molybdenum cofactor. Reaction R09735.

## Further reactions
GTP => 2,5-Diamino-6-(5-phospho-D-ribosylamino)pyrimidin-4(3H)-one. GTP + 4 H2O <=> Formate + 2,5-Diamino-6-(5-phospho-D-ribosylamino)pyrimidin-4(3H)-one + 2 Orthophosphate (R00425, EC 3.5.4.25). Catalysed by GTP cyclohydrolase II: ribA (V6L79_05835); 3,4-dihydroxy 2-butanone 4-phosphate synthase / GTP cyclohydrolase II: ribBA (V6L79_05815).
7,8-Dihydroneopterin 3'-triphosphate => 6-Pyruvoyltetrahydropterin. 7,8-Dihydroneopterin 3'-triphosphate <=> 6-Pyruvoyltetrahydropterin + Triphosphate (R04286, EC 4.2.3.12). Catalysed by 6-pyruvoyltetrahydropterin/6-carboxytetrahydropterin synthase: queD.
7,8-Dihydroneopterin 3'-triphosphate <=> 7,8-Dihydromonapterin 3'-triphosphate (R11082, EC 5.1.99.7). Catalysed by D-erythro-7,8-dihydroneopterin triphosphate epimerase: folX (V6L79_23245).
7,8-Dihydroneopterin => 7,8-Dihydroxanthopterin. 7,8-Dihydroneopterin + Oxygen <=> 7,8-Dihydroxanthopterin + Formate + Glycolaldehyde (R11037, EC 1.13.11.81). Catalysed by 7,8-dihydroneopterin aldolase/epimerase/oxygenase: folB.
7,8-Dihydroneopterin <=> 7,8-Dihydromonapterin (R11073, EC 5.1.99.8). Catalysed by 7,8-dihydroneopterin aldolase/epimerase/oxygenase: folB.
7,8-Dihydromonapterin => 5,6,7,8-Tetrahydromonapterin. 5,6,7,8-Tetrahydromonapterin + NADP+ <=> 7,8-Dihydromonapterin + NADPH + H+ (R11019, EC 1.5.1.50). Catalysed by dihydromonapterin reductase / dihydrofolate reductase: folM.
Tetrahydrofolate <=> THF-L-glutamate. ATP + Tetrahydrofolate + L-Glutamate <=> ADP + Orthophosphate + THF-L-glutamate (R00942, EC 6.3.2.17). Catalysed by dihydrofolate synthase / folylpolyglutamate synthase: folC.
Tetrahydrobiopterin => 4a-Hydroxytetrahydrobiopterin. L-Phenylalanine + Tetrahydrobiopterin + Oxygen <=> L-Tyrosine + 4a-Hydroxytetrahydrobiopterin (R07211, EC 1.14.16.1). Catalysed by phenylalanine-4-hydroxylase: phhA (V6L79_19535).
Molybdoenzyme molybdenum cofactor => Guanylyl molybdenum cofactor. Molybdoenzyme molybdenum cofactor + GTP <=> Guanylyl molybdenum cofactor + Diphosphate (R11581, EC 2.7.7.77). Catalysed by molybdenum cofactor guanylyltransferase: mobA (V6L79_10050).
Chorismate => 4-Amino-4-deoxychorismate. Chorismate + L-Glutamine <=> 4-Amino-4-deoxychorismate + L-Glutamate (R01716, EC 2.6.1.85). Catalysed by para-aminobenzoate synthetase component I: pabB (V6L79_09305).
4-Amino-4-deoxychorismate => 4-Aminobenzoate. 4-Amino-4-deoxychorismate <=> 4-Aminobenzoate + Pyruvate (R05553, EC 4.1.3.38). Catalysed by 4-amino-4-deoxychorismate lyase: pabC (V6L79_09620).
THF-polyglutamate <=> THF-polyglutamate. ATP + THF-polyglutamate(n) + L-Glutamate <=> ADP + Orthophosphate + THF-polyglutamate(n+1) (R04241, EC 6.3.2.17). Catalysed by dihydrofolate synthase / folylpolyglutamate synthase: folC.

The pathway described above: Folate biosynthesis - Pseudomonas sp. ML2-2023-6
KEGG pathway psmz00790
Class: Metabolism > Metabolism of cofactors and vitamins

## Modules complete in this genome
PreQ1 biosynthesis, GTP => 7-Aminomethyl-7-deazaguanine (M00988)
